Aminosugar metabolism in Escherichia coli MS 21 1
Subsystem of AGORA2 Escherichia coli MS 21 1, a genome-scale metabolic model of Escherichia coli MS 21 1, version 2.01. It holds 19 reactions and 28 genes.

reaction | equation | compartment | EC | gene rule | PMID
G4E: UDPglucosamine 4-epimerase | UDP-glucosamine <=> UDP-galactosamine | cytosol | - | WP_001265443.1 or HMPREF9530_RS05515 | -
HEX10: Hexokinase (D-Glucosamine:ATP) | ATP + D-Glucosamine => ADP + D-Glucosamine 6-phosphate + H+ | cytosol | 2.7.1.1, 2.7.1.8 | HMPREF9530_RS24200 or WP_001208157.1 | -
G6PDA: Glucosamine-6-Phosphate Deaminase | D-Glucosamine 6-phosphate + H2O => D-Fructose 6-phosphate + Ammonium | cytosol | 3.5.99.6 | WP_001237072.1 or HMPREF9530_RS13175 | -
GF6PTA: Glutamine-Fructose-6-Phosphate Transaminase | D-Fructose 6-phosphate + L-glutamine => D-Glucosamine 6-phosphate + L-glutamate | cytosol | 2.6.1.16 | 749527.3.5302.peg | -
ACGAMPM: Phosphoacetylglucosamine Mutase | N-acetyl-D-glucosamine 6-phosphate(2-) <=> N-Acetyl-D-glucosamine 1-phosphate | cytosol | 5.4.2.3 | HMPREF9530_RS07120 or WP_000816471.1 or WP_000090622.1 | -
UAGDP: UDP-N-Acetylglucosamine Diphosphorylase | N-Acetyl-D-glucosamine 1-phosphate + H+ + UTP => Diphosphate + UDP-N-acetyl-alpha-D-glucosamine(2-) | cytosol | 2.7.7.23 | 749527.3.5303_5_4.peg | -
UAG2E: UDP-N-acetylglucosamine 2-epimerase | UDP-N-acetyl-alpha-D-glucosamine(2-) <=> UDP-N-acetyl-D-mannosamine | cytosol | 5.1.3.14 | HMPREF9530_RS04590 or HMPREF9530_RS17835 | -
UACMAMO: UDP-N-acetyl-D-mannosamine oxidoreductase | H2O + 2 NAD+ + UDP-N-acetyl-D-mannosamine => 3 H+ + 2 NADH + UDP-N-acetyl-D-mannosaminouronate | cytosol | 1.1.1.336 | HMPREF9530_RS04595 or WP_000006610.1 | -
UAG2EMA: UDP-N-acetyl-D-glucosamine 2-epimerase (Hydrolysis) | H2O + UDP-N-acetyl-alpha-D-glucosamine(2-) <=> N-acetyl-D-mannosamine + H+ + UDP | cytosol | 3.2.1.183, 5.1.3.14, 5.1.3.7 | HMPREF9530_RS17835 or HMPREF9530_RS04590 | -
ACNAMS: N-acetylneuraminate synthase | N-acetyl-D-mannosamine + H2O + Phosphoenolpyruvate => N-acetylneuraminate + phosphate | cytosol | 2.5.1.56, 4.1.3.19 | WP_001001003.1 | -
ACNML: N-Acetylneuraminate lyase | N-acetylneuraminate => N-acetyl-D-mannosamine + Pyruvate | cytosol | 4.1.3.3 | (WP_000224706.1 or HMPREF9530_RS12020) or (HMPREF9530_RS12020 or WP_000224706.1) | -
AMANK: N-Acetyl-D-Mannosamine Kinase | N-acetyl-D-mannosamine + ATP => N-acetyl-D-mannosamine 6-phosphate(2-) + ADP + H+ | cytosol | 2.7.1.60 | HMPREF9530_RS12035 or WP_000208995.1 | -
ACNAM9PL: N-Acetylneuraminate 9-Phosphate Pyruvate-Lyase (Pyruvate-Phosphorylating) | N-acetyl-D-mannosamine 6-phosphate(2-) + H2O + Phosphoenolpyruvate => N-Acetylneuraminate 9-phosphate + phosphate | cytosol | 2.5.1.57 | WP_001001003.1 | -
AMANAPEr: N-acetylmannosamine 6-phosphate epimerase | N-acetyl-D-mannosamine 6-phosphate(2-) <=> N-acetyl-D-glucosamine 6-phosphate(2-) | cytosol | 5.1.3.9 | HMPREF9530_RS12030 | -
AGDC: N-Acetylglucosamine-6-Phosphate Deacetylase | N-acetyl-D-glucosamine 6-phosphate(2-) + H2O => Acetate + D-Glucosamine 6-phosphate | cytosol | 3.5.1.25 | WP_000271154.1 or HMPREF9530_RS13170 | -
AMAPH: N-Acetyl-D-mannosamine 6-phosphate hydrolase | N-acetyl-D-mannosamine + phosphate <=> N-acetyl-D-mannosamine 6-phosphate(2-) + H2O | cytosol | - | WP_001298457.1 | -
UAG4E: UDP-N-Acetylglucosamine 4-Epimerase | UDP-N-acetyl-alpha-D-glucosamine(2-) <=> UDP-N-acetyl-D-galactosamine(2-) | cytosol | 5.1.3.7 | HMPREF9530_RS05515 or (HMPREF9530_RS05515 or WP_001265443.1) | -
UAGAAT: UDP-N-acetylglucosamine acyltransferase | (R)-3-Hydroxytetradecanoyl-[acyl-carrier protein] + UDP-N-acetyl-alpha-D-glucosamine(2-) <=> acyl carrier protein + UDP-3-O-(3-hydroxytetradecanoyl)-N-acetylglucosamine | cytosol | 2.3.1.129 | WP_000565966.1 or HMPREF9530_RS10255 | -
UAGCVT_r: UDP-N-acetylglucosamine 1-carboxyvinyltransferase (EC 2.5.1.7) | Phosphoenolpyruvate + UDP-N-acetyl-alpha-D-glucosamine(2-) <=> phosphate + UDP-N-acetyl-3-O-(1-carboxyvinyl)-D-glucosamine | cytosol | 2.5.1.7 | HMPREF9530_RS12165 or WP_000357259.1 | -

Genes: HMPREF9530_RS07120, WP_000816471.1, WP_000090622.1, WP_001001003.1, WP_000224706.1, HMPREF9530_RS12020, WP_000271154.1, HMPREF9530_RS13170, HMPREF9530_RS12030, HMPREF9530_RS12035, WP_000208995.1, WP_001298457.1, WP_001265443.1, HMPREF9530_RS05515, WP_001237072.1, HMPREF9530_RS13175, 749527.3.5302.peg, HMPREF9530_RS24200, WP_001208157.1, HMPREF9530_RS04595, WP_000006610.1, HMPREF9530_RS04590, HMPREF9530_RS17835, WP_000565966.1, HMPREF9530_RS10255, HMPREF9530_RS12165, WP_000357259.1, 749527.3.5303_5_4.peg